A KEGG organism pathway
Organism: Anomalospiza imberbis (cuckoo-finch) (Eukaryotes > Animals > Birds > Passeriformes)
Genes are placed on KEGG's reference pathway by orthology. The organism may not use every step.
Only part of this genome's gene assignments is listed here. (part 3 of 8)

[Reaction sequence 39 (genes listed for only part of it)]
(5) 2-(Formamido)-N1-(5'-phosphoribosyl)acetamidine <=> Aminoimidazole ribotide. ATP + 2-(Formamido)-N1-(5'-phosphoribosyl)acetamidine <=> ADP + Orthophosphate + Aminoimidazole ribotide (R04208, EC 6.3.3.1). Catalysed by phosphoribosylamine--glycine ligase / phosphoribosylglycinamide formyltransferase / phosphoribosylformylglycinamidine cyclo-ligase: 137466406, GART.
(6) Aminoimidazole ribotide <=> 5-Carboxyamino-1-(5-phospho-D-ribosyl)imidazole. Reaction R07404.
(7) 5-Carboxyamino-1-(5-phospho-D-ribosyl)imidazole <=> 1-(5-Phospho-D-ribosyl)-5-amino-4-imidazolecarboxylate. Reaction R07405.
- Alternative to steps 6-7: Aminoimidazole ribotide <=> 1-(5-Phospho-D-ribosyl)-5-amino-4-imidazolecarboxylate. 1-(5-Phospho-D-ribosyl)-5-amino-4-imidazolecarboxylate <=> Aminoimidazole ribotide + CO2 (R04209, EC 4.1.1.21). Catalysed by phosphoribosylaminoimidazole carboxylase / phosphoribosylaminoimidazole-succinocarboxamide synthase: 137472094.
(8) 1-(5-Phospho-D-ribosyl)-5-amino-4-imidazolecarboxylate <=> 1-(5'-Phosphoribosyl)-5-amino-4-(N-succinocarboxamide)-imidazole. ATP + 1-(5-Phospho-D-ribosyl)-5-amino-4-imidazolecarboxylate + L-Aspartate <=> ADP + Orthophosphate + 1-(5'-Phosphoribosyl)-5-amino-4-(N-succinocarboxamide)-imidazole (R04591, EC 6.3.2.6). Catalysed by phosphoribosylaminoimidazole carboxylase / phosphoribosylaminoimidazole-succinocarboxamide synthase: 137472094.
(9) 1-(5'-Phosphoribosyl)-5-amino-4-(N-succinocarboxamide)-imidazole <=> 1-(5'-Phosphoribosyl)-5-amino-4-imidazolecarboxamide. 1-(5'-Phosphoribosyl)-5-amino-4-(N-succinocarboxamide)-imidazole <=> Fumarate + 1-(5'-Phosphoribosyl)-5-amino-4-imidazolecarboxamide (R04559, EC 4.3.2.2). Catalysed by adenylosuccinate lyase: ADSL.
(10) 1-(5'-Phosphoribosyl)-5-amino-4-imidazolecarboxamide <=> 1-(5'-Phosphoribosyl)-5-formamido-4-imidazolecarboxamide. 10-Formyltetrahydrofolate + 1-(5'-Phosphoribosyl)-5-amino-4-imidazolecarboxamide <=> Tetrahydrofolate + 1-(5'-Phosphoribosyl)-5-formamido-4-imidazolecarboxamide (R04560, EC 2.1.2.3). Catalysed by phosphoribosylaminoimidazolecarboxamide formyltransferase / IMP cyclohydrolase: ATIC (137477459).
(11) 1-(5'-Phosphoribosyl)-5-formamido-4-imidazolecarboxamide <=> IMP. IMP + H2O <=> 1-(5'-Phosphoribosyl)-5-formamido-4-imidazolecarboxamide (R01127, EC 3.5.4.10). Catalysed by phosphoribosylaminoimidazolecarboxamide formyltransferase / IMP cyclohydrolase: ATIC.

[Reaction sequence 40 (genes listed for only part of it)]
(1) D-Ribulose 1,5-bisphosphate <=> 2-Phosphoglycolate + 3-Phospho-D-glycerate. Reaction R03140.
(2) 2-Phosphoglycolate <=> Glycolate. 2-Phosphoglycolate + H2O <=> Glycolate + Orthophosphate (R01334, EC 3.1.3.18). Catalysed by phosphoglycolate phosphatase: PGP (137483882).
(3) Glycolate + Oxygen <=> Glyoxylate + Hydrogen peroxide (R00475, EC 1.1.3.15). Catalysed by (S)-2-hydroxy-acid oxidase: HAO2 (137469289), HAO1 (137471628).
(4) Hydrogen peroxide => Oxygen. 2 Hydrogen peroxide <=> Oxygen + 2 H2O (R00009, EC 1.11.1.6). Catalysed by catalase: CAT (137476177).
(5) From the product of step 3: Glyoxylate + L-Glutamate <=> 2-Oxoglutarate + Glycine. Glycine + 2-Oxoglutarate <=> Glyoxylate + L-Glutamate (R00372, EC 2.6.1.44). Catalysed by alanine-glyoxylate transaminase / (R)-3-amino-2-methylpropionate-pyruvate transaminase: AGXT2 (137465065); alanine-glyoxylate transaminase / serine-glyoxylate transaminase / serine-pyruvate transaminase: AGXT (137480220).
- Alternative to step 5: Glyoxylate <=> Glycine. L-Alanine + Glyoxylate <=> Pyruvate + Glycine (R00369, EC 2.6.1.44). Catalysed by alanine-glyoxylate transaminase / (R)-3-amino-2-methylpropionate-pyruvate transaminase: AGXT2; alanine-glyoxylate transaminase / serine-glyoxylate transaminase / serine-pyruvate transaminase: AGXT.
(6) Glycine <=> L-Serine. Reaction R00945.
(7) L-Serine + Glyoxylate <=> Hydroxypyruvate + Glycine (R00588, EC 2.6.1.45). Catalysed by alanine-glyoxylate transaminase / serine-glyoxylate transaminase / serine-pyruvate transaminase: AGXT.
(8) Hydroxypyruvate <=> D-Glycerate. D-Glycerate + NAD+ <=> Hydroxypyruvate + NADH + H+ (R01388, EC 1.1.1.81). Catalysed by glyoxylate/hydroxypyruvate reductase: GRHPR (137465435). Alternatively: D-Glycerate + NADP+ <=> Hydroxypyruvate + NADPH + H+ (R01392, EC 1.1.1.79, 1.1.1.81). Catalysed by glyoxylate/hydroxypyruvate reductase: GRHPR.
(9) D-Glycerate <=> 3-Phospho-D-glycerate. Reaction R01514.
(10) From the product of step 7: Glycine <=> Ammonia. Glycine + Tetrahydrofolate + NAD+ <=> 5,10-Methylenetetrahydrofolate + Ammonia + CO2 + NADH + H+ (R01221, EC 1.4.1.27). Catalysed by dihydrolipoyl dehydrogenase: DLD; glycine cleavage system T protein (aminomethyltransferase): AMT (137480499); glycine cleavage system H protein: GCSH (137481375).

[Reaction sequence 41 (genes listed for only part of it)]
(1) alpha-D-Glucose <=> alpha-D-Glucose 6-phosphate. Reaction R01786 (GCK), as in step 1 of reaction sequence 34.
(2) alpha-D-Glucose 6-phosphate <=> D-Fructose 6-phosphate. Reaction R13199.
(3) D-Fructose 6-phosphate <=> D-Fructose 1,6-bisphosphate. ATP + D-Fructose 6-phosphate <=> ADP + D-Fructose 1,6-bisphosphate (R00756, EC 2.7.1.11). Catalysed by 6-phosphofructokinase 1: PFKP (137462966), PFKL (137480161), PFKM (137486877).
(4) D-Fructose 1,6-bisphosphate <=> Glycerone phosphate + D-Glyceraldehyde 3-phosphate. Reaction R01068.
(5) Glycerone phosphate <=> D-Glyceraldehyde 3-phosphate. D-Glyceraldehyde 3-phosphate <=> Glycerone phosphate (R01015, EC 5.3.1.1). Catalysed by triosephosphate isomerase (TIM): TPI1 (137469256).
(6) D-Glyceraldehyde 3-phosphate <=> 3-Phospho-D-glyceroyl phosphate. Reaction R01061 or R01063.
(7) 3-Phospho-D-glyceroyl phosphate <=> 3-Phospho-D-glycerate. ATP + 3-Phospho-D-glycerate <=> ADP + 3-Phospho-D-glyceroyl phosphate (R01512, EC 2.7.2.3). Catalysed by phosphoglycerate kinase: PGK1 (137482692).
(8) 3-Phospho-D-glycerate <=> 2-Phospho-D-glycerate. 2-Phospho-D-glycerate <=> 3-Phospho-D-glycerate (R01518, EC 5.4.2.11). Catalysed by 2,3-bisphosphoglycerate-dependent phosphoglycerate mutase: PGAM1 (137478182); bisphosphoglycerate/phosphoglycerate mutase: BPGM (137474893).
(9) 2-Phospho-D-glycerate <=> Phosphoenolpyruvate. 2-Phospho-D-glycerate <=> Phosphoenolpyruvate + H2O (R00658, EC 4.2.1.11). Catalysed by enolase 4: ENO4 (137478347).
(10) Phosphoenolpyruvate <=> Pyruvate. ATP + Pyruvate <=> ADP + Phosphoenolpyruvate (R00200, EC 2.7.1.40). Catalysed by pyruvate kinase: PKM (137482105).

[Reaction sequence 42 (genes listed for only part of it)]
(1) AMP <=> IMP. Reaction R00181.
(2) IMP <=> Inosine. IMP + H2O <=> Inosine + Orthophosphate (R01126, EC 3.1.3.5). Catalysed by 5'-nucleotidase: NT5C1A (137462465), 137463232, NT5C1B (137470265), 137475989, NT5C2 (137478248), NT5M (137483811), NT5C (137485174); 5'-nucleotidase: NT5E (137470517).
(3) From the substrate of step 1: AMP <=> Adenosine. AMP + H2O <=> Adenosine + Orthophosphate (R00183, EC 3.1.3.5). Catalysed by 5'-nucleotidase: NT5C1A, 137463232, NT5C1B, 137475989, NT5C2, NT5M, NT5C; 5'-nucleotidase: NT5E.
(4) Adenosine <=> Inosine. Adenosine + H2O <=> Inosine + Ammonia (R01560, EC 3.5.4.4). Catalysed by adenosine deaminase: ADA (137484041).
(5) Inosine <=> Hypoxanthine. Reaction R01863.
(6) Hypoxanthine <=> Xanthine. Hypoxanthine + NAD+ + H2O <=> Xanthine + NADH + H+ (R01768, EC 1.17.1.4). Catalysed by xanthine dehydrogenase/oxidase: XDH (137471541). Alternatively: Hypoxanthine + Oxygen + H2O <=> Xanthine + Hydrogen peroxide (R01769, EC 1.17.3.2). Catalysed by xanthine dehydrogenase/oxidase: XDH.
(7) Xanthine <=> Urate. Xanthine + NAD+ + H2O <=> Urate + NADH + H+ (R02103, EC 1.17.1.4). Catalysed by xanthine dehydrogenase/oxidase: XDH. Alternatively: Xanthine + H2O + Oxygen <=> Urate + Hydrogen peroxide (R02107, EC 1.17.3.2). Catalysed by xanthine dehydrogenase/oxidase: XDH.

[Reaction sequence 43 (genes listed for only part of it)]
(1) Oxaloacetate <=> Phosphoenolpyruvate. GTP + Oxaloacetate <=> GDP + Phosphoenolpyruvate + CO2 (R00431, EC 4.1.1.32). Catalysed by phosphoenolpyruvate carboxykinase (GTP): PCK1 (137484271). Alternatively: ITP + Oxaloacetate <=> IDP + Phosphoenolpyruvate + CO2 (R00726, EC 4.1.1.32). Catalysed by phosphoenolpyruvate carboxykinase (GTP): PCK1.
(2) Phosphoenolpyruvate <=> 2-Phospho-D-glycerate. Reaction R00658 (ENO4), as in step 9 of reaction sequence 41.
(3) 2-Phospho-D-glycerate <=> 3-Phospho-D-glycerate. Reaction R01518 (PGAM1, BPGM), as in step 8 of reaction sequence 41.
(4) 3-Phospho-D-glycerate <=> 3-Phospho-D-glyceroyl phosphate. Reaction R01512 (PGK1), as in step 7 of reaction sequence 41.
(5) 3-Phospho-D-glyceroyl phosphate <=> D-Glyceraldehyde 3-phosphate. Reaction R01061 or R01063.
(6) D-Glyceraldehyde 3-phosphate <=> Glycerone phosphate. Reaction R01015 (TPI1), as in step 5 of reaction sequence 41.
(7) Glycerone phosphate + D-Glyceraldehyde 3-phosphate <=> D-Fructose 1,6-bisphosphate. Reaction R01068.
(8) D-Fructose 1,6-bisphosphate <=> D-Fructose 6-phosphate. Reaction R00762.

[Reaction sequence 44 (genes listed for only part of it)]
(1) UDP-glucose <=> UDP-glucuronate. UDP-glucose + H2O + 2 NAD+ <=> UDP-glucuronate + 2 NADH + 2 H+ (R00286, EC 1.1.1.22). Catalysed by UDPglucose 6-dehydrogenase: UGDH (137473135).
(2) UDP-glucuronate <=> beta-D-Glucuronoside. UDP-glucuronate + ROH <=> UDP + beta-D-Glucuronoside (R01383, EC 2.4.1.17). Catalysed by glucuronosyltransferase: 137472331.
(3) beta-D-Glucuronoside <=> D-Glucuronate. H2O + beta-D-Glucuronoside <=> D-Glucuronate + Alcohol (R01478, EC 3.2.1.31). Catalysed by beta-glucuronidase: GUSB; klotho: KL (137469349).
(4) D-Glucuronate <=> L-Gulonate. L-Gulonate + NADP+ <=> D-Glucuronate + NADPH + H+ (R01481, EC 1.1.1.2). Catalysed by alcohol dehydrogenase (NADP+): AKR1A1 (137478647).
(5) L-Gulonate <=> 3-Dehydro-L-gulonate. L-Gulonate + NAD+ <=> 3-Dehydro-L-gulonate + NADH + H+ (R02640, EC 1.1.1.45). Catalysed by L-gulonate 3-dehydrogenase: CRYL1 (137469019).
(6) 3-Dehydro-L-gulonate <=> L-Xylulose. Reaction R01905.
(7) L-Xylulose <=> Xylitol. Reaction R01904.
(8) Xylitol <=> D-Xylulose. Reaction R01896.
(9) D-Xylulose <=> D-Xylulose 5-phosphate. ATP + D-Xylulose <=> ADP + D-Xylulose 5-phosphate (R01639, EC 2.7.1.17). Catalysed by xylulokinase: XYLB (137463784).

[Reaction sequence 45 (genes listed for only part of it)]
(1) Dolichyl phosphate D-mannose + [Protein]-L-serine <=> (Man)1 (Ser/Thr)1. Reaction R07620.
(2) (Man)1 (Ser/Thr)1 <=> (GlcNAc)1 (Man)1 (Ser/Thr)1. UDP-N-acetyl-D-glucosamine + G13027 <=> UDP + G13087 (R11407, EC 2.4.1.312). Catalysed by protein O-mannose beta-1,4-N-acetylglucosaminyltransferase: POMGNT2 (137482945).
(3) (GlcNAc)1 (Man)1 (Ser/Thr)1 <=> O-mannose core M3. G13087 + UDP-N-acetyl-D-galactosamine <=> O-mannose core M3 + UDP (R12292, EC 2.4.1.313). Catalysed by beta-1,3-N-acetylgalactosaminyltransferase 2: B3GALNT2 (137471039).
(4) O-mannose core M3 <=> Phospho-core M3. O-mannose core M3 + ATP <=> Phospho-core M3 + ADP (R12293, EC 2.7.1.183). Catalysed by glycoprotein-mannosyl O6-kinase: POMK (137472345).
(5) New starting compound: CTP + D-Ribitol 5-phosphate <=> CDP-ribitol. Reaction R02921.
(6) CDP-ribitol + Phospho-core M3 <=> (GalNAc)1 (GlcNAc)1 (Man)1 (Rib-ol)1 (P)2 (Ser/Thr)1. Phospho-core M3 + CDP-ribitol <=> G13093 + CMP (R12294, EC 2.7.8.-). Catalysed by fukutin: FKTN (137465234).
(7) (GalNAc)1 (GlcNAc)1 (Man)1 (Rib-ol)1 (P)2 (Ser/Thr)1 <=> (GalNAc)1 (GlcNAc)1 (Man)1 (Rib-ol)2 (P)3 (Ser/Thr)1. Reaction R12295.
(8) (GalNAc)1 (GlcNAc)1 (Man)1 (Rib-ol)2 (P)3 (Ser/Thr)1 <=> (GalNAc)1 (GlcNAc)1 (Man)1 (Rib-ol)2 (Xyl)1 (P)3 (Ser/Thr)1. Reaction R12244.
(9) (GalNAc)1 (GlcNAc)1 (Man)1 (Rib-ol)2 (Xyl)1 (P)3 (Ser/Thr)1 <=> (GalNAc)1 (GlcA)1 (GlcNAc)1 (Man)1 (Rib-ol)2 (Xyl)1 (P)3 (Ser/Thr)1. Reaction R12296.
(10) (GalNAc)1 (GlcA)1 (GlcNAc)1 (Man)1 (Rib-ol)2 (Xyl)1 (P)3 (Ser/Thr)1 <=> (GalNAc)1 (GlcA)1 (GlcNAc)1 (Man)1 (Rib-ol)2 (Xyl)2 (P)3 (Ser/Thr)1. G13096 + UDP-D-xylose <=> G13097 + UDP (R12297, EC 2.4.2.-). Catalysed by glycosyltransferase-like protein LARGE: LARGE1 (137474492), LARGE2 (137475814).
(11) (GalNAc)1 (GlcA)1 (GlcNAc)1 (Man)1 (Rib-ol)2 (Xyl)2 (P)3 (Ser/Thr)1 <=> (GalNAc)1 (GlcA)2 (GlcNAc)1 (Man)1 (Rib-ol)2 (Xyl)2 (P)3 (Ser/Thr)1. G13097 + UDP-D-glucuronate <=> G13098 + UDP (R12298, EC 2.4.1.-). Catalysed by glycosyltransferase-like protein LARGE: LARGE1, LARGE2.

[Reaction sequence 46 (genes listed for only part of it)]
(1) Cholesterol <=> 20alpha-Hydroxycholesterol. Cholesterol + Oxygen + 2 H+ + 2 Reduced adrenal ferredoxin <=> 20alpha-Hydroxycholesterol + H2O + 2 Oxidized adrenal ferredoxin (R01454, EC 1.14.15.6). Catalysed by cholesterol monooxygenase (side-chain-cleaving): CYP11A1 (137481589).
(2) 20alpha-Hydroxycholesterol <=> 20alpha,22beta-Dihydroxycholesterol. 20alpha-Hydroxycholesterol + Oxygen + 2 Reduced adrenal ferredoxin + 2 H+ <=> 20alpha,22beta-Dihydroxycholesterol + H2O + 2 Oxidized adrenal ferredoxin (R04854, EC 1.14.15.6). Catalysed by cholesterol monooxygenase (side-chain-cleaving): CYP11A1.
(3) From the substrate of step 1: Cholesterol <=> 22(R)-Hydroxycholesterol. Cholesterol + Oxygen + 2 Reduced adrenal ferredoxin + 2 H+ <=> 22(R)-Hydroxycholesterol + H2O + 2 Oxidized adrenal ferredoxin (R02723, EC 1.14.15.6). Catalysed by cholesterol monooxygenase (side-chain-cleaving): CYP11A1.
(4) 22(R)-Hydroxycholesterol <=> 20alpha,22beta-Dihydroxycholesterol. 22(R)-Hydroxycholesterol + Oxygen + 2 Reduced adrenal ferredoxin + 2 H+ <=> 20alpha,22beta-Dihydroxycholesterol + H2O + 2 Oxidized adrenal ferredoxin (R04855, EC 1.14.15.6). Catalysed by cholesterol monooxygenase (side-chain-cleaving): CYP11A1.
(5) 20alpha,22beta-Dihydroxycholesterol <=> Pregnenolone. 20alpha,22beta-Dihydroxycholesterol + Oxygen + 2 Reduced adrenal ferredoxin + 2 H+ <=> 4-Methylpentanal + Pregnenolone + 2 H2O + 2 Oxidized adrenal ferredoxin (R03933, EC 1.14.15.6). Catalysed by cholesterol monooxygenase (side-chain-cleaving): CYP11A1.
(6) Pregnenolone <=> Progesterone. Reaction R02216.

[Reaction sequence 47 (genes listed for only part of it)]
(1) Propanoyl-CoA <=> Propenoyl-CoA. Propanoyl-CoA + Oxygen <=> Propenoyl-CoA + Hydrogen peroxide (R12356, EC 1.3.3.6). Catalysed by acyl-CoA oxidase: ACOX3, ACOX1.
(2) Propenoyl-CoA <=> 3-Hydroxypropionyl-CoA. 3-Hydroxypropionyl-CoA <=> Propenoyl-CoA + H2O (R03045, EC 4.2.1.17). Catalysed by enoyl-CoA hydratase: ECHS1; enoyl-CoA hydratase / 3-hydroxyacyl-CoA dehydrogenase / 3,2-trans-enoyl-CoA isomerase: EHHADH; enoyl-CoA hydratase / long-chain 3-hydroxyacyl-CoA dehydrogenase: HADHA.
(3) 3-Hydroxypropionyl-CoA <=> 3-Hydroxypropanoate. 3-Hydroxypropanoate + CoA <=> 3-Hydroxypropionyl-CoA + H2O (R03158, EC 3.1.2.4). Catalysed by 3-hydroxyisobutyryl-CoA hydrolase: HIBCH (137477386).
(4) 3-Hydroxypropanoate <=> 3-Oxopropanoate. Reaction R01608.
(5) 3-Oxopropanoate <=> Acetyl-CoA. 3-Oxopropanoate + CoA + NAD+ <=> Acetyl-CoA + CO2 + NADH + H+ (R00705, EC 1.2.1.18, 1.2.1.27). Catalysed by malonate-semialdehyde dehydrogenase (acetylating) / methylmalonate-semialdehyde dehydrogenase: ALDH6A1 (137475502). Alternatively: 3-Oxopropanoate + CoA + NADP+ <=> Acetyl-CoA + CO2 + NADPH + H+ (R00706, EC 1.2.1.18). Catalysed by malonate-semialdehyde dehydrogenase (acetylating) / methylmalonate-semialdehyde dehydrogenase: ALDH6A1.

[Reaction sequence 48 (genes listed for only part of it)]
(1) Ammonia <=> L-Glutamine. ATP + L-Glutamate + Ammonia <=> ADP + Orthophosphate + L-Glutamine (R00253, EC 6.3.1.2). Catalysed by glutamine synthetase: GLUL (137479101), 137486321.
(2) L-Glutamine <=> Carbamoyl phosphate. 2 ATP + L-Glutamine + HCO3- + H2O <=> 2 ADP + Orthophosphate + L-Glutamate + Carbamoyl phosphate (R00575, EC 6.3.5.5). Catalysed by carbamoyl-phosphate synthase / aspartate carbamoyltransferase / dihydroorotase: CAD (137470069).
(3) Carbamoyl phosphate <=> L-Citrulline. Reaction R01398 (OTC), as in step 1 of reaction sequence 29.
(4) L-Citrulline <=> N-(L-Arginino)succinate. Reaction R01954 (ASS1), as in step 2 of reaction sequence 29.
(5) N-(L-Arginino)succinate <=> L-Arginine. Reaction R01086 (137485706, 137485708), as in step 3 of reaction sequence 29.
(6) L-Arginine <=> CO2 + Ammonia. Reaction R13308.

[Reaction sequence 49 (genes listed for only part of it)]
(1) Uracil <=> 5,6-Dihydrouracil. 5,6-Dihydrouracil + NADP+ <=> Uracil + NADPH + H+ (R00978, EC 1.3.1.2). Catalysed by dihydropyrimidine dehydrogenase (NADP+): DPYD (137479346).
(2) 5,6-Dihydrouracil <=> 3-Ureidopropionate. Reaction R02269.
(3) 3-Ureidopropionate <=> beta-Alanine. 3-Ureidopropionate + H2O <=> beta-Alanine + CO2 + Ammonia (R00905, EC 3.5.1.6). Catalysed by beta-ureidopropionase: UPB1 (137484885).
(4) New starting compound: Thymine <=> (R)-5,6-Dihydrothymine. (R)-5,6-Dihydrothymine + NADP+ <=> Thymine + NADPH + H+ (R01415, EC 1.3.1.2). Catalysed by dihydropyrimidine dehydrogenase (NADP+): DPYD.
(5) (R)-5,6-Dihydrothymine <=> (R)-3-Ureidoisobutyrate. Reaction R03055.
(6) (R)-3-Ureidoisobutyrate <=> (R)-3-Amino-2-methylpropanoate. (R)-3-Ureidoisobutyrate + H2O <=> (R)-3-Amino-2-methylpropanoate + CO2 + Ammonia (R04666, EC 3.5.1.6). Catalysed by beta-ureidopropionase: UPB1.

[Reaction sequence 50 (genes listed for only part of it)]
(1) ADP <=> dADP. dADP + Thioredoxin disulfide + H2O <=> Thioredoxin + ADP (R02017, EC 1.17.4.1). Catalysed by ribonucleoside-diphosphate reductase subunit M1: RRM1 (137467874); ribonucleoside-diphosphate reductase subunit M2: RRM2 (137470301), RRM2B (137470377).
(2) dADP <=> dATP. Reaction R01137.
(3) New starting compound: GDP <=> dGDP. dGDP + Thioredoxin disulfide + H2O <=> GDP + Thioredoxin (R02019, EC 1.17.4.1). Catalysed by ribonucleoside-diphosphate reductase subunit M1: RRM1; ribonucleoside-diphosphate reductase subunit M2: RRM2, RRM2B.
(4) dGDP <=> dGTP. Reaction R01857.
(5) New starting compound: CDP <=> dCDP. dCDP + Thioredoxin disulfide + H2O <=> Thioredoxin + CDP (R02024, EC 1.17.4.1). Catalysed by ribonucleoside-diphosphate reductase subunit M1: RRM1; ribonucleoside-diphosphate reductase subunit M2: RRM2, RRM2B.
(6) dCDP <=> dCTP. Reaction R02326.
(7) New starting compound: UDP <=> dUDP. dUDP + Thioredoxin disulfide + H2O <=> Thioredoxin + UDP (R02018, EC 1.17.4.1). Catalysed by ribonucleoside-diphosphate reductase subunit M1: RRM1; ribonucleoside-diphosphate reductase subunit M2: RRM2, RRM2B.
(8) dUDP <=> dUTP. Reaction R02331.

[Reaction sequence 51 (genes listed for only part of it)]
(1) [Protein]-L-serine + UDP-N-acetyl-D-galactosamine <=> Tn antigen. Reaction R05907.
(2) Tn antigen <=> Thomsen-Friedenreich antigen. UDP-D-galactose + Tn antigen <=> UDP + Thomsen-Friedenreich antigen (R05908, EC 2.4.1.122). Catalysed by glycoprotein-N-acetylgalactosamine 3-beta-galactosyltransferase: C1GALT1 (137485765).
(3) Thomsen-Friedenreich antigen <=> (Gal)1 (GalNAc)1 (GlcNAc)1 (Ser/Thr)1. UDP-N-acetyl-D-glucosamine + Thomsen-Friedenreich antigen <=> UDP + G00025 (R05912, EC 2.4.1.102). Catalysed by beta-1,3-galactosyl-O-glycosyl-glycoprotein beta-1,6-N-acetylglucosaminyltransferase: GCNT1 (137465465); N-acetylglucosaminyltransferase 3, mucin type: GCNT3 (137482040); beta-1,6-N-acetylglucosaminyltransferase 4: GCNT4 (137465442).
(4) From the product of step 1: Tn antigen <=> (GalNAc)1 (GlcNAc)1 (Ser/Thr)1. Reaction R05909.
(5) (GalNAc)1 (GlcNAc)1 (Ser/Thr)1 <=> (GalNAc)1 (GlcNAc)2 (Ser/Thr)1. UDP-N-acetyl-D-glucosamine + G00028 <=> UDP + G00029 (R05915, EC 2.4.1.148). Catalysed by N-acetylglucosaminyltransferase 3, mucin type: GCNT3.
(6) From the product of step 1: Tn antigen <=> (GalNAc)1 (GlcNAc)1 (Ser/Thr)1. UDP-N-acetyl-D-glucosamine + Tn antigen <=> UDP + G00031 (R05910, EC 2.4.1.102). Catalysed by beta-1,3-galactosyl-O-glycosyl-glycoprotein beta-1,6-N-acetylglucosaminyltransferase: GCNT1.

[Reaction sequence 52 (genes listed for only part of it)]
(1) L-Tyrosine <=> 3-(4-Hydroxyphenyl)pyruvate. L-Tyrosine + 2-Oxoglutarate <=> 3-(4-Hydroxyphenyl)pyruvate + L-Glutamate (R00734, EC 2.6.1.1, 2.6.1.5). Catalysed by tyrosine aminotransferase: TAT (137481522); aspartate aminotransferase, mitochondrial: GOT2 (137481276).
(2) 3-(4-Hydroxyphenyl)pyruvate <=> Homogentisate. Reaction R02521.
(3) Homogentisate <=> 4-Maleylacetoacetate. Homogentisate + Oxygen <=> 4-Maleylacetoacetate (R02519, EC 1.13.11.5). Catalysed by homogentisate 1,2-dioxygenase: HGD (137469317).
(4) 4-Maleylacetoacetate <=> 4-Fumarylacetoacetate (R03181, EC 5.2.1.2). Catalysed by maleylacetoacetate isomerase: GSTZ1 (137475447).
(5) 4-Fumarylacetoacetate <=> Acetoacetate + Fumarate. Acetoacetate + Fumarate <=> 4-Fumarylacetoacetate + H2O (R01364, EC 3.7.1.2). Catalysed by fumarylacetoacetase: FAH (137481833).

[Reaction sequence 53 (genes listed for only part of it)]
(1) Acetyl-CoA <=> Acetoacetyl-CoA. Reaction R00238 (ACAT1, ACAT2, ACAA2, HADHB, ACAA1), as in step 28 of reaction sequence 2.
(2) Acetoacetyl-CoA + Acetyl-CoA <=> (S)-3-Hydroxy-3-methylglutaryl-CoA. Reaction R01978.
(3) (S)-3-Hydroxy-3-methylglutaryl-CoA <=> (R)-Mevalonate. (R)-Mevalonate + CoA + 2 NADP+ <=> (S)-3-Hydroxy-3-methylglutaryl-CoA + 2 NADPH + 2 H+ (R02082, EC 1.1.1.34). Catalysed by hydroxymethylglutaryl-CoA reductase (NADPH): HMGCR (137465019).
(4) (R)-Mevalonate <=> (R)-5-Phosphomevalonate. ATP + (R)-Mevalonate <=> ADP + (R)-5-Phosphomevalonate (R02245, EC 2.7.1.36). Catalysed by mevalonate kinase: MVK (137484636).
(5) (R)-5-Phosphomevalonate <=> (R)-5-Diphosphomevalonate. ATP + (R)-5-Phosphomevalonate <=> ADP + (R)-5-Diphosphomevalonate (R03245, EC 2.7.4.2). Catalysed by phosphomevalonate kinase: PMVK (137463497).
(6) (R)-5-Diphosphomevalonate <=> Isopentenyl diphosphate. Reaction R01121.
(7) Isopentenyl diphosphate <=> Dimethylallyl diphosphate. Reaction R01123.

[Reaction sequence 54 (genes listed for only part of it)]
(1) (6Z,9Z,12Z,15Z,18Z,21Z)-Tetracosahexaenoyl-CoA => (2E,6Z,9Z,12Z,15Z,18Z,21Z)-Tetracosaheptaenoyl-CoA. (6Z,9Z,12Z,15Z,18Z,21Z)-Tetracosahexaenoyl-CoA + Oxygen <=> (2E,6Z,9Z,12Z,15Z,18Z,21Z)-Tetracosaheptaenoyl-CoA + Hydrogen peroxide (R07934, EC 1.3.3.6). Catalysed by acyl-CoA oxidase: ACOX3, ACOX1.
(2) (2E,6Z,9Z,12Z,15Z,18Z,21Z)-Tetracosaheptaenoyl-CoA => (3R,6Z,9Z,12Z,15Z,18Z,21Z)-3-Hydroxytetracosahexaenoyl-CoA. Reaction R07935.
(3) (3R,6Z,9Z,12Z,15Z,18Z,21Z)-3-Hydroxytetracosahexaenoyl-CoA => (6Z,9Z,12Z,15Z,18Z,21Z)-3-Oxotetracosahexaenoyl-CoA. Reaction R07936.
(4) (6Z,9Z,12Z,15Z,18Z,21Z)-3-Oxotetracosahexaenoyl-CoA => (4Z,7Z,10Z,13Z,16Z,19Z)-Docosahexaenoyl-CoA. (4Z,7Z,10Z,13Z,16Z,19Z)-Docosahexaenoyl-CoA + Acetyl-CoA <=> CoA + (6Z,9Z,12Z,15Z,18Z,21Z)-3-Oxotetracosahexaenoyl-CoA (R07937, EC 2.3.1.16). Catalysed by acetyl-CoA acyltransferase 1: ACAA1.
(5) New starting compound: (6Z,9Z,12Z,15Z,18Z)-Tetracosapentaenoyl-CoA => (2E,6Z,9Z,12Z,15Z,18Z)-Tetracosahexaenoyl-CoA. (6Z,9Z,12Z,15Z,18Z)-Tetracosapentaenoyl-CoA + Oxygen <=> (2E,6Z,9Z,12Z,15Z,18Z)-Tetracosahexaenoyl-CoA + Hydrogen peroxide (R07950, EC 1.3.3.6). Catalysed by acyl-CoA oxidase: ACOX3, ACOX1.
(6) (2E,6Z,9Z,12Z,15Z,18Z)-Tetracosahexaenoyl-CoA => (3R,6Z,9Z,12Z,15Z,18Z)-3-Hydroxytetracosapentaenoyl-CoA. Reaction R07951.
(7) (3R,6Z,9Z,12Z,15Z,18Z)-3-Hydroxytetracosapentaenoyl-CoA => (6Z,9Z,12Z,15Z,18Z)-3-Oxotetracosapentaenoyl-CoA. Reaction R07952.
(8) (6Z,9Z,12Z,15Z,18Z)-3-Oxotetracosapentaenoyl-CoA => (4Z,7Z,10Z,13Z,16Z)-Docosapentaenoyl-CoA. (4Z,7Z,10Z,13Z,16Z)-Docosapentaenoyl-CoA + Acetyl-CoA <=> CoA + (6Z,9Z,12Z,15Z,18Z)-3-Oxotetracosapentaenoyl-CoA (R07953, EC 2.3.1.16). Catalysed by acetyl-CoA acyltransferase 1: ACAA1.

[Reaction sequence 55 (genes listed for only part of it)]
(1) GMP <=> Guanosine. GMP + H2O <=> Guanosine + Orthophosphate (R01227, EC 3.1.3.5). Catalysed by 5'-nucleotidase: NT5C1A, 137463232, NT5C1B, 137475989, NT5C2, NT5M, NT5C; 5'-nucleotidase: NT5E.
(2) Guanosine <=> Guanine. Reaction R02147.
(3) Guanine <=> Xanthine. Guanine + H2O <=> Xanthine + Ammonia (R01676, EC 3.5.4.3). Catalysed by guanine deaminase: GDA (137464485).
(4) Xanthine <=> Urate. Reaction R02103 (XDH), as in step 7 of reaction sequence 42. Alternatively: Reaction R02107 (XDH), as in step 7 of reaction sequence 42.

[Reaction sequence 56 (genes listed for only part of it)]
(1) UDP-N-acetyl-alpha-D-glucosamine <=> N-Acetyl-D-mannosamine. UDP-N-acetyl-alpha-D-glucosamine + H2O <=> N-Acetyl-D-mannosamine + UDP (R00414, EC 3.2.1.183). Catalysed by bifunctional UDP-N-acetylglucosamine 2-epimerase / N-acetylmannosamine kinase: GNE (137464657).
(2) N-Acetyl-D-mannosamine <=> N-Acetyl-D-mannosamine 6-phosphate. ATP + N-Acetyl-D-mannosamine <=> ADP + N-Acetyl-D-mannosamine 6-phosphate (R02705, EC 2.7.1.60). Catalysed by bifunctional UDP-N-acetylglucosamine 2-epimerase / N-acetylmannosamine kinase: GNE.
(3) N-Acetyl-D-mannosamine 6-phosphate <=> N-Acetylneuraminate 9-phosphate. N-Acetylneuraminate 9-phosphate + Orthophosphate <=> N-Acetyl-D-mannosamine 6-phosphate + Phosphoenolpyruvate + H2O (R04435, EC 2.5.1.56, 2.5.1.57). Catalysed by sialic acid synthase: NANS (137464572).
(4) N-Acetylneuraminate 9-phosphate <=> N-Acetylneuraminate. N-Acetylneuraminate 9-phosphate + H2O <=> N-Acetylneuraminate + Orthophosphate (R01805, EC 3.1.3.29). Catalysed by N-acylneuraminate-9-phosphatase: NANP (137471194).
(5) N-Acetylneuraminate <=> CMP-N-acetylneuraminate. Reaction R01117.
(6) CMP-N-acetylneuraminate <=> CMP-N-glycoloylneuraminate. Reaction R01115.

[Reaction sequence 57 (genes listed for only part of it)]
(1) L-Methionine <=> S-Adenosyl-L-methionine. Orthophosphate + Diphosphate + S-Adenosyl-L-methionine <=> ATP + L-Methionine + H2O (R00177, EC 2.5.1.6). Catalysed by S-adenosylmethionine synthetase: MAT2A (137463384), MAT1A (137477912), MAT2B (137482960).
(2) S-Adenosyl-L-methionine <=> S-Adenosyl-L-homocysteine. S-Adenosyl-L-methionine + DNA cytosine <=> S-Adenosyl-L-homocysteine + 5-Methylcytosine in DNA (R04858, EC 2.1.1.37). Catalysed by DNA (cytosine-5)-methyltransferase 3: DNMT3A (137470078).
(3) S-Adenosyl-L-homocysteine <=> L-Homocysteine. S-Adenosyl-L-homocysteine + H2O <=> Adenosine + L-Homocysteine (R00192, EC 3.13.2.1). Catalysed by adenosylhomocysteinase: AHCYL1 (137462688), AHCYL2 (137473560), AHCY (137483962).
(4) L-Serine + L-Homocysteine <=> L-Cystathionine. Reaction R01290.

[Reaction sequence 58 (genes listed for only part of it)]
(1) 1D-myo-Inositol 1,3,4,5-tetrakisphosphate <=> 1D-myo-Inositol 1,3,4-trisphosphate. 1D-myo-Inositol 1,3,4,5-tetrakisphosphate + H2O <=> 1D-myo-Inositol 1,3,4-trisphosphate + Orthophosphate (R03430, EC 3.1.3.56). Catalysed by inositol polyphosphate 5-phosphatase INPP5J/K: INPP5K (137485722).
(2) 1D-myo-Inositol 1,3,4-trisphosphate <=> D-myo-Inositol 3,4-bisphosphate. Reaction R03427.
(3) D-myo-Inositol 3,4-bisphosphate <=> 1D-myo-Inositol 3-phosphate. D-myo-Inositol 3,4-bisphosphate + H2O <=> 1D-myo-Inositol 3-phosphate + Orthophosphate (R04372, EC 3.1.3.66). Catalysed by inositol polyphosphate-4-phosphatase: INPP4A (137469706), INPP4B (137472702).
(4) 1D-myo-Inositol 3-phosphate <=> myo-Inositol. 1D-myo-Inositol 3-phosphate + H2O <=> myo-Inositol + Orthophosphate (R01187, EC 3.1.3.25). Catalysed by myo-inositol-1(or 4)-monophosphatase: IMPA1 (137471560), IMPA2 (137475395).

[Reaction sequence 59 (genes listed for only part of it)]
(1) L-Histidine <=> Urocanate. L-Histidine <=> Urocanate + Ammonia (R01168, EC 4.3.1.3). Catalysed by histidine ammonia-lyase: HAL (137474125).
(2) Urocanate <=> 4-Imidazolone-5-propanoate. 4-Imidazolone-5-propanoate <=> Urocanate + H2O (R02914, EC 4.2.1.49). Catalysed by urocanate hydratase: UROC1 (137480724).
(3) 4-Imidazolone-5-propanoate <=> N-Formimino-L-glutamate. 4-Imidazolone-5-propanoate + H2O <=> N-Formimino-L-glutamate (R02288, EC 3.5.2.7). Catalysed by imidazolonepropionase: AMDHD1 (137474117).
(4) N-Formimino-L-glutamate <=> N-Formyl-L-glutamate. Reaction R02286.
(5) N-Formyl-L-glutamate <=> L-Glutamate. Reaction R00525.

[Reaction sequence 60 (genes listed for only part of it)]
(1) Glycine + Lipoylprotein <=> [Protein]-S8-aminomethyldihydrolipoyllysine + CO2. Reaction R03425.
(2) [Protein]-S8-aminomethyldihydrolipoyllysine + Tetrahydrofolate <=> Dihydrolipoylprotein + 5,10-Methylenetetrahydrofolate + Ammonia (R04125, EC 2.1.2.10). Catalysed by glycine cleavage system T protein (aminomethyltransferase): AMT.
(3) Dihydrolipoylprotein <=> Lipoylprotein. Dihydrolipoylprotein + NAD+ <=> Lipoylprotein + NADH + H+ (R03815, EC 1.8.1.4). Catalysed by dihydrolipoyl dehydrogenase: DLD.
(4) From the substrate of step 2: Glycine + Tetrahydrofolate <=> Ammonia + 5,10-Methylenetetrahydrofolate. Reaction R01221 (DLD, AMT, GCSH), as in step 10 of reaction sequence 40.

[Reaction sequence 61 (genes listed for only part of it)]
(1) D-Galactose <=> alpha-D-Galactose (R10619, EC 5.1.3.3). Catalysed by aldose 1-epimerase: GALM (137471871).
(2) alpha-D-Galactose <=> alpha-D-Galactose 1-phosphate. ATP + alpha-D-Galactose <=> ADP + alpha-D-Galactose 1-phosphate (R01092, EC 2.7.1.6). Catalysed by galactokinase: GALK1 (137485158).
(3) alpha-D-Galactose 1-phosphate + UDP-glucose <=> UDP-alpha-D-galactose + D-Glucose 1-phosphate. Reaction R00955.
(4) UDP-alpha-D-galactose <=> UDP-glucose. UDP-glucose <=> UDP-alpha-D-galactose (R00291, EC 5.1.3.2). Catalysed by UDP-glucose 4-epimerase: GALE (137462468).

[Reaction sequence 62 (genes listed for only part of it)]
(1) (Glc)3 (GlcNAc)2 (Man)9 (Asn)1 <=> (Glc)2 (GlcNAc)2 (Man)9 (Asn)1. H2O + G00009 <=> beta-D-Glucose + G00171 (R05979, EC 3.2.1.106). Catalysed by mannosyl-oligosaccharide glucosidase: MOGS (137473256).
(2) (Glc)2 (GlcNAc)2 (Man)9 (Asn)1 <=> (Glc)1 (GlcNAc)2 (Man)9 (Asn)1. Reaction R05980.
(3) (Glc)1 (GlcNAc)2 (Man)9 (Asn)1 <=> (GlcNAc)2 (Man)9 (Asn)1. Reaction R05981.
(4) (GlcNAc)2 (Man)9 (Asn)1 <=> (GlcNAc)2 (Man)8 (Asn)1. H2O + G00011 <=> D-Mannose + G10694 (R06722, EC 3.2.1.209). Catalysed by endoplasmic reticulum Man9GlcNAc2 1,2-alpha-mannosidase: MAN1B1 (137486406).
(5) (GlcNAc)2 (Man)8 (Asn)1 <=> (GlcNAc)2 (Man)5 (Asn)1. G10694 + 3 H2O <=> G00012 + 3 D-Mannose (R12479, EC 3.2.1.113). Catalysed by mannosyl-oligosaccharide alpha-1,2-mannosidase: MAN1C1 (137462482), MAN1A2 (137469285), MAN1A1 (137470734).

[Reaction sequence 63 (genes listed for only part of it)]
(1) Dermatan sulfate <=> (GalNAc)2 (GlcA)1 (LIdoA)1 (S)3. Reaction R07820.
(2) (GalNAc)2 (GlcA)1 (LIdoA)1 (S)3 <=> (GalNAc)2 (GlcA)1 (LIdoA)1 (S)2. G13041 + H2O <=> G13042 + Sulfate (R07821, EC 3.1.6.13). Catalysed by iduronate 2-sulfatase: IDS.
(3) (GalNAc)2 (GlcA)1 (LIdoA)1 (S)2 <=> (GalNAc)2 (GlcA)1 (S)2. G13042 + H2O <=> G12336 + L-Iduronic acid (R07822, EC 3.2.1.76). Catalysed by L-iduronidase: IDUA.
(4) (GalNAc)2 (GlcA)1 (S)2 <=> (GalNAc)2 (GlcA)1 (S)1. Reaction R07823.
(5) (GalNAc)2 (GlcA)1 (S)1 <=> DWA-2. G13043 + H2O <=> DWA-2 + N-Acetylgalactosamine (R07824, EC 3.2.1.35). Catalysed by hyaluronoglucosaminidase: 137473825, 137473827, HYAL2 (137480543), HYAL1 (137480545), HYAL3 (137480614).

[Reaction sequence 64 (genes listed for only part of it)]
(1) Keratan sulfate <=> (Gal)2 (GlcNAc)2 (S)3. Reaction R07805.
(2) (Gal)2 (GlcNAc)2 (S)3 <=> (Gal)2 (GlcNAc)2 (S)2. G01945 + H2O <=> G01977 + Sulfate (R07806, EC 3.1.6.4). Catalysed by N-acetylgalactosamine-6-sulfatase: GALNS (137481465).

Name of this pathway: Metabolic pathways - Anomalospiza imberbis (cuckoo-finch)
KEGG pathway aib01100
